Path2Models BMID000000141143: Xylene degradation
Organism: Salmonella typhimurium (strain LT2 / SGSC1412 / ATCC 700720)
4 reactions and 5 genes.
The model assigns no subsystems; reactions are grouped by the KEGG pathway of their KEGG reaction, so a group may be only a fragment of its pathway. Arrows are two-way because the pipeline did not curate directions.

reaction | equation | compartment | EC | gene rule | PMID
MNXR353_i: acetaldehyde:NAD+ oxidoreductase (CoA-acetylating) | H(+) + NADH(2-) + acetyl-CoA(4-) <-> CoA + acetaldehyde + NAD(+) | intracellular | 1.2.1.10 | adhE [STM1749] or eutE [STM2463] or MetaCyc_GH9O_1491_MONOMER | -
MNXR3606_i: propanal:NAD+ oxidoreductase (CoA-acylating) | H(+) + NADH(2-) + propionyl-CoA(4-) <-> CoA + NAD(+) + propanal | intracellular | 1.2.1.10, 1.2.1.27 | pduP [STM2051] | -
MNXR2998_i: R05298 | pyruvate + propanal <-> 4-hydroxy-2-oxohexanoate | intracellular | 4.1.3.-, 4.1.3.39 | - | -
MNXR55808_i: R05297 | 2-Hydroxy-cis-hex-2,4-dienoate + H2O <-> 4-hydroxy-2-oxohexanoate | intracellular | 4.2.1.132, 4.2.1.80 | MetaCyc_GH9O_2444_MONOMER | -